Cardiolipin Biosynthesis CL(8:0/14:0/i-20:0/21:0) (SMP0230482)

Organism: Homo sapiens
Category: Metabolite Pathway / Metabolic

Description:
Cardiolipin (CL) is an important component of the inner mitochondrial membrane where it constitutes about 20% of the total lipid composition. It is essential for the optimal function of numerous enzymes that are involved in mitochondrial energy metabolism (Wikipedia). Cardiolipin biosynthesis occurs mainly in the mitochondria, but there also exists an alternative synthesis route for CDP-diacylglycerol that takes place in the endoplasmic reticulum. This second route may supplement this pathway. All membrane-localized enzymes are coloured dark green in the image. First, dihydroxyacetone phosphate (or glycerone phosphate) from glycolysis is used by the cytosolic enzyme glycerol-3-phosphate dehydrogenase [NAD(+)] to synthesize sn-glycerol 3-phosphate. Second, the mitochondrial outer membrane enzyme glycerol-3-phosphate acyltransferase esterifies an acyl-group to the sn-1 position of sn-glycerol 3-phosphate to form 1-acyl-sn-glycerol 3-phosphate (lysophosphatidic acid or LPA). Third, the enzyme 1-acyl-sn-glycerol-3-phosphate acyltransferase converts LPA into phosphatidic acid (PA or 1,2-diacyl-sn-glycerol 3-phosphate) by esterifying an acyl-group to the sn-2 position of the glycerol backbone. PA is then transferred to the inner mitochondrial membrane to continue cardiolipin synthesis. Fourth, magnesium-dependent phosphatidate cytidylyltransferase catalyzes the conversion of PA into CDP-diacylglycerol. Fifth, CDP-diacylglycerol--glycerol-3-phosphate 3-phosphatidyltransferase synthesizes phosphatidylglycerophosphate (PGP). Sixth, phosphatidylglycerophosphatase and protein-tyrosine phosphatase dephosphorylates PGP to form phosphatidylglycerol (PG). Last, cardiolipin synthase catalyzes the synthesis of cardiolipin by transferring a phosphatidyl group from a second CDP-diacylglycerol to PG. It requires a divalent metal cation cofactor.

Reactions among these elements:
1. Dihydroxyacetone phosphate + NADH => Glycerol 3-phosphate + NAD; enzyme: Glycerol-3-phosphate dehydrogenase [NAD(+)], cytoplasmic (GPD1)
2. Octanoyl-CoA + Glycerol 3-phosphate => Coenzyme A + LysoPA(8:0/0:0); enzyme: Glycerol-3-phosphate acyltransferase (GPAM)
3. LysoPA(8:0/0:0) + Tetradecanoyl-CoA  => Coenzyme A + PA(8:0/14:0); enzyme: 1-Acyl-sn-glycerol-3-phosphate acyltransferase epsilon

Proteins:
Glycerol-3-phosphate dehydrogenase [NAD(+)], cytoplasmic (GPD1, P21695); 1-Acyl-sn-glycerol-3-phosphate acyltransferase epsilon (AGPAT5, Q9NUQ2); Phosphatidate cytidylyltransferase 2 (CDS2, O95674); CDP-diacylglycerol--glycerol-3-phosphate 3-phosphatidyltransferase, mitochondrial (PGS1, Q32NB8); Phosphatidylglycerophosphatase and protein-tyrosine phosphatase 1 (PTPMT1, Q8WUK0); Cardiolipin synthase (CRLS1, Q9UJA2); Glycerol-3-phosphate acyltransferase

Genes in the diagram:
GPAM

Metabolites:
Coenzyme A; Cytidine monophosphate; Cytidine triphosphate; Dihydroxyacetone phosphate; Glycerol 3-phosphate; Hydrogen Ion; LysoPA(8:0/0:0); NAD; NADH; Octanoyl-CoA; PA(8:0/14:0); PG(16:0/16:0); Phosphate; Pyrophosphate; Tetradecanoyl-CoA ; Water

References:
PMID 16678169, PMID 21173190, PMID 22409430, PMID 18238778, PMID 16460752, PMID 24549054, PMID 7772607, PMID 14702039, PMID 17974005